A KEGG organism pathway
Organism: Bacillus sp. NSP9.1 (Prokaryotes > Bacteria > Bacilli > Bacillus)
Projected from a reference pathway through KEGG orthologs, so not all of it need apply to this organism.
Only part of this genome's gene assignments is listed here.

[Reactions]
- D-Ribose 5-phosphate + D-Glyceraldehyde 3-phosphate + L-Glutamine => Pyridoxal phosphate. D-Ribose 5-phosphate + D-Glyceraldehyde 3-phosphate + L-Glutamine <=> Pyridoxal phosphate + L-Glutamate + 3 H2O + Orthophosphate (R10089, EC 4.3.3.6). Catalysed by pyridoxal 5'-phosphate synthase pdxS subunit: pdxS (M654_000450); pyridoxal 5'-phosphate synthase pdxT subunit: pdxT (M654_000445).

The pathway described above: Vitamin B6 metabolism - Bacillus sp. NSP9.1
KEGG pathway banp00750
Class: Metabolism > Metabolism of cofactors and vitamins

[Modules complete in this genome]
- Pyridoxal phosphate biosynthesis, R5P + glyceraldehyde-3P + glutamine => pyridoxal-P (M00916)
